# Degradation of aromatic compounds - Yersinia aleksiciae
KEGG pathway yak01220
Organism: Yersinia aleksiciae (Prokaryotes > Bacteria > Enterobacteria > Yersinia)
Projected from a reference pathway through KEGG orthologs, so not all of it need apply to this organism.
Class: Pathway map

Reactions
2-Hydroxymuconate <=> gamma-Oxalocrotonate (R03966, EC 5.3.2.6). Catalysed by 4-oxalocrotonate tautomerase: ACZ76_08475.
2-Hydroxy-5-methyl-cis,cis-muconate <=> 2-Oxo-5-methyl-cis-muconate (R05389, EC 5.3.2.6). Catalysed by 4-oxalocrotonate tautomerase: ACZ76_08475.
3-Carboxy-cis,cis-muconate => 2-Carboxy-2,5-dihydro-5-oxofuran-2-acetate. 2-Carboxy-2,5-dihydro-5-oxofuran-2-acetate <=> 3-Carboxy-cis,cis-muconate (R03307, EC 5.5.1.2). Catalysed by 3-carboxy-cis,cis-muconate cycloisomerase: ACZ76_05590.
Phenol => 4-Hydroxybenzoate. 4-Hydroxybenzoate <=> Phenol + CO2 (R01238, EC 4.1.1.61). Catalysed by flavin prenyltransferase: ACZ76_02620.
1-Hydroxymethylnaphthalene => 1-Naphthaldehyde. 1-Hydroxymethylnaphthalene + NAD+ <=> 1-Naphthaldehyde + NADH + H+ (R06917, EC 1.1.1.1). Catalysed by S-(hydroxymethyl)glutathione dehydrogenase / alcohol dehydrogenase: ACZ76_02135.
(2-Naphthyl)methanol => 2-Naphthaldehyde. (2-Naphthyl)methanol + NAD+ <=> 2-Naphthaldehyde + NADH + H+ (R06927, EC 1.1.1.1). Catalysed by S-(hydroxymethyl)glutathione dehydrogenase / alcohol dehydrogenase: ACZ76_02135.
